One subsystem of 1235829.3 (emmamglass/Bacterial_Pathogens_GENRE_Database), a genome-scale metabolic model of Streptococcus pyogenes A20: 5 reactions and 9 genes.
The model file names no subsystems; reactions are grouped by the subsystem or pathway that their identifiers have in BiGG, VMH, KEGG or MetaCyc, so a group may be only a fragment of its pathway.
Gene identifiers with a prefix, such as erm:EYR00_04730, appear to be sequence matches in KEGG and can belong to other species.

reaction | equation | compartment | EC | gene rule | PMID
5-amino-6-(5-phosphoribitylamino)uracil phosphatase | 5-Amino-6--5-phosphoribitylaminouracil + H2O → 4--1-D-Ribitylamino-5-aminouracil + Phosphate | cytosol | 3.1.3.-, 3.1.3.104 | erm:EYR00_04730 or bmet:BMMGA3_09445 or bay:RBAM_004270 or bthv:CQJ30_07105 or vil:CFK37_11325 or spy:SPy_1737 | -
FAD nucleotidohydrolase | FAD + H2O → FMN + AMP + 2 H+ | cytosol | 3.6.1.18, 3.6.1.9 | - | -
Fmn Hydrolase | FMN + H2O → Riboflavin + Phosphate + H+ | cytosol | 3.1.3.-, 3.1.3.102, 3.1.3.2 | spy:SPy_1113 or erm:EYR00_04730 | -
ATP:riboflavin 5'-phosphotransferase | ATP + Riboflavin ⇌ ADP + FMN | cytosol | 2.7.1.26 | sbr:SY1_23010 or spy:SPy_1250 | -
ATP:FMN adenylyltransferase | ATP + FMN → FAD + PPi | cytosol | 2.7.7.2 | sbr:SY1_23010 or spy:SPy_1250 | -

Subsystem: Riboflavin metabolism